# Sulfur metabolism - Streptococcus pyogenes MGAS8232 (serotype M18)
KEGG pathway spm00920
Organism: Streptococcus pyogenes MGAS8232 (serotype M18) (Prokaryotes > Bacteria > Bacilli > Streptococcus)
The steps and any description are KEGG's general ones. This genome's genes are matched to them by orthology.
Class: Metabolism > Energy metabolism

Cysteine biosynthesis, serine => cysteine (module M00021, complete in this genome)
1. L-Serine => O-Acetyl-L-serine. L-Serine + Acetyl-CoA <=> O-Acetyl-L-serine + CoA (R00586, EC 2.3.1.30). Catalysed by serine O-acetyltransferase: spyM18_2012.
2. O-Acetyl-L-serine + Hydrogen sulfide => L-Cysteine. O-Acetyl-L-serine + Hydrogen sulfide <=> L-Cysteine + Acetate (R00897, EC 2.5.1.47). Catalysed by cysteine synthase: cysK (spyM18_1627).

Further reactions
* 3'-Phosphoadenylyl sulfate => Adenylyl sulfate. 3'-Phosphoadenylyl sulfate + H2O <=> Adenylyl sulfate + Orthophosphate (R00508, EC 3.1.3.7). Catalysed by bifunctional oligoribonuclease and PAP phosphatase NrnA: spyM18_0787.

Modules complete in this genome
* Cysteine biosynthesis, serine => cysteine (M00021)
